Citrate cycle (TCA cycle) in Gardnerella vaginalis
Subsystem of 2702.96 (emmamglass/bacterialvaginosis_interactions), a genome-scale metabolic model of Gardnerella vaginalis. It holds 7 reactions and 6 genes.
The model file names no subsystems; reactions are grouped by the subsystem or pathway that their identifiers have in BiGG, VMH, KEGG or MetaCyc, so a group may be only a fragment of its pathway.
The model names genes by KEGG entries, such as ccv:CCV52592_0433. These are probably homologs, not this organism's own genes.

1. Fumarate Hydratase, EC 4.2.1.2
   L-Malate <=> Fumarate + H2O  (cytosol)
   Genes: ccv:CCV52592_0433

2. Succinate Thiokinase, EC 6.2.1.5
   CoA + Succinate + ATP <=> Succinyl-CoA + ADP + Phosphate  (cytosol)
   Genes: bbp:BBPR_1009 or bcho:BcFMB_07320

3. Citrate Synthase, EC 2.3.3.1, 2.3.3.16, 2.3.3.3
   H2O + Acetyl-CoA + Oxaloacetate => CoA + H+ + Citrate  (cytosol)
   Genes: sgg:SGGBAA2069_c06660

4. Aconitate Hydratase, EC 4.2.1.3, 4.2.1.4
   Citrate <=> H2O + cis-Aconitate  (cytosol)
   Genes: sgg:SGGBAA2069_c06650

5. Aconitate Hydratase, Cytoplasmic, Putative / Citrate Hydro-Lyase/Aconitase, Putative, EC 4.2.1.3
   cis-Aconitate + H2O <=> Isocitrate  (cytosol)
   Genes: sgg:SGGBAA2069_c06650

6. Isocitrate:Nadp+ Oxidoreductase, EC 1.1.1.42
   NADP + Isocitrate <=> NADPH + H+ + Oxalosuccinate  (cytosol)
   Genes: smn:SMA_0653

7. IDH (ambiguous), EC 1.1.1.42, 4.1.1.-
   Oxalosuccinate + H+ => CO2 + 2-Oxoglutarate  (cytosol)
   Genes: smn:SMA_0653